Allomuricauda_algicola (AuReMe/HoloInteract): 4-deoxy-L-threo-hex-4-enopyranuronate degradation
Organism: Flagellimonas algicola
3 reactions and 3 genes.

1. bifunctional 4-hydroxy-2-oxoglutarate aldolase/2-dehydro-3-deoxy-phosphogluconate aldolase
   2-dehydro-3-deoxy-D-gluconate 6-phosphate => pyruvate + D-glyceraldehyde 3-phosphate  (cytosol)
   Genes: (FGG15_RS07190) or (FGG15_RS08905)

2. RXN-12877
   4-deoxy-L-threo-hex-4-enopyranuronate <=> 5-dehydro-4-deoxy-D-glucuronate  (cytosol)

3. 5-dehydro-4-deoxy-D-glucuronate isomerase
   5-dehydro-4-deoxy-D-glucuronate <=> 3-deoxy-D-glycero-2,5-hexodiulosonate  (cytosol)
   Genes: FGG15_RS01025